A KEGG organism pathway
Organism: Halomicrobium mukohataei JP60 (Prokaryotes > Archaea > Methanobacteriota > Halomicrobium) (part 5 of 5)
Genes are placed on KEGG's reference pathway by orthology. The organism may not use every step.

## Further reactions
- D-Fructose 1-phosphate <=> Glycerone phosphate. D-Fructose 1-phosphate <=> Glycerone phosphate + D-Glyceraldehyde (R02568, EC 4.1.2.13). Catalysed by fructose-bisphosphate aldolase, class I: E5139_00605, E5139_01830; fructose-bisphosphate aldolase / 2-amino-3,7-dideoxy-D-threo-hept-6-ulosonate synthase: E5139_02445.
- D-Fructose 1-phosphate <=> D-Fructose 1,6-bisphosphate. ATP + D-Fructose 1-phosphate <=> ADP + D-Fructose 1,6-bisphosphate (R13203, EC 2.7.1.56). Catalysed by 1-phosphofructokinase: E5139_00595.
- beta-D-Glucose <=> beta-D-Glucose 6-phosphate. ATP + beta-D-Glucose <=> ADP + beta-D-Glucose 6-phosphate (R01600, EC 2.7.1.2). Catalysed by glucokinase: E5139_13425, E5139_15695.
- alpha-D-Glucose <=> Dextrin. Dextrin + H2O <=> D-Glucose + Dextrin (R01791, EC 3.2.1.10). Catalysed by oligo-1,6-glucosidase: E5139_03575, E5139_03580, E5139_14445.
- CMP <=> Cytidine. CMP + H2O <=> Cytidine + Orthophosphate (R00511, EC 3.1.3.5). Catalysed by 5'/3'-nucleotidase: surE.
- Cytidine <=> Uridine. Cytidine + H2O <=> Uridine + Ammonia (R01878, EC 3.5.4.5). Catalysed by cytidine deaminase: cdd (E5139_01000).
- CMP <=> Cytidine. ATP + Cytidine <=> ADP + CMP (R00513, EC 2.7.1.48). Catalysed by uridine kinase: E5139_09810.
- CMP <=> Cytidine. UTP + Cytidine <=> UDP + CMP (R00516). Catalysed by uridine kinase: E5139_09810.
- CMP <=> Cytidine. GTP + Cytidine <=> GDP + CMP (R00517, EC 2.7.1.48). Catalysed by uridine kinase: E5139_09810.
- CMP <=> Cytidine. dATP + Cytidine <=> dADP + CMP (R01548). Catalysed by uridine kinase: E5139_09810.
- CMP <=> Cytidine. dGTP + Cytidine <=> dGDP + CMP (R02091). Catalysed by uridine kinase: E5139_09810.
- CMP <=> Cytidine. dCTP + Cytidine <=> dCDP + CMP (R02371). Catalysed by uridine kinase: E5139_09810.
- CMP <=> Cytidine. dUTP + Cytidine <=> dUDP + CMP (R02372). Catalysed by uridine kinase: E5139_09810.
- CDP <=> CMP. ATP + CMP <=> ADP + CDP (R00512, EC 2.7.4.25). Catalysed by CMP/dCMP kinase: E5139_11795.
- dCTP <=> dUTP. dCTP + H2O <=> dUTP + Ammonia (R02325, EC 3.5.4.13). Catalysed by dCTP deaminase: E5139_03430.
- dUDP <=> dUMP. ATP + dUMP <=> ADP + dUDP (R02098, EC 2.7.4.9). Catalysed by dTMP kinase: E5139_10210.
- L-Serine <=> 5,10-Methylenetetrahydromethanopterin. L-Serine + 5,6,7,8-Tetrahydromethanopterin <=> 5,10-Methylenetetrahydromethanopterin + Glycine + H2O (R09099, EC 2.1.2.1). Catalysed by glycine hydroxymethyltransferase: E5139_01740, E5139_14215.
- Chitin <=> N-Acetyl-D-glucosamine. Chitin + H2O <=> N-Acetyl-D-glucosamine + Chitin (R01206, EC 3.2.1.14). Catalysed by chitinase: E5139_01885, E5139_01890, E5139_02975; bifunctional chitinase/lysozyme: E5139_10600.
- Chitin <=> Chitobiose. Chitin + H2O <=> Chitobiose + Chitin (R02334, EC 3.2.1.14). Catalysed by chitinase: E5139_01885, E5139_01890, E5139_02975; bifunctional chitinase/lysozyme: E5139_10600.
- Chitobiose <=> N-Acetyl-D-glucosamine. Chitobiose + H2O <=> 2 N-Acetyl-D-glucosamine (R00022, EC 3.2.1.52). Catalysed by beta-N-acetylhexosaminidase: nagZ (E5139_03100); hexosaminidase: E5139_10660.
- Protoporphyrin <=> Magnesium protoporphyrin. ATP + Protoporphyrin + Magnesium cation + H2O <=> ADP + Orthophosphate + Magnesium protoporphyrin + 2 H+ (R03877, EC 6.6.1.1). Catalysed by magnesium chelatase subunit D: E5139_12420.
- Heme <=> Heme O. Heme + H2O + trans,trans-Farnesyl diphosphate <=> Heme O + Diphosphate (R07411, EC 2.5.1.141). Catalysed by heme o synthase: cyoE (E5139_01280).
- Heme O <=> Heme A. Heme O + H2O + 2 Acceptor <=> Heme A + 2 Reduced acceptor (R07412, EC 1.17.99.9). Catalysed by heme a synthase: E5139_11905.
- Hydroxyproline <=> L-1-Pyrroline-3-hydroxy-5-carboxylate. Hydroxyproline + NAD+ <=> L-1-Pyrroline-3-hydroxy-5-carboxylate + NADH + H+ (R03291, EC 1.5.1.2). Catalysed by pyrroline-5-carboxylate reductase: proC.
- Hydroxyproline <=> L-1-Pyrroline-3-hydroxy-5-carboxylate. Hydroxyproline + NADP+ <=> L-1-Pyrroline-3-hydroxy-5-carboxylate + NADPH + H+ (R03293, EC 1.5.1.2). Catalysed by pyrroline-5-carboxylate reductase: proC.
- alpha-D-Ribose 1-phosphate <=> D-Ribose 5-phosphate (R01057, EC 5.4.2.2, 5.4.2.7). Catalysed by phosphomannomutase / phosphoglucomutase: glmM; phosphopentomutase: E5139_01005.
- UMP <=> Uridine. UMP + H2O <=> Uridine + Orthophosphate (R00963, EC 3.1.3.5). Catalysed by 5'/3'-nucleotidase: surE.
- UMP <=> Uracil. UMP + Diphosphate <=> Uracil + 5-Phospho-alpha-D-ribose 1-diphosphate (R00966, EC 2.4.2.9). Catalysed by uracil phosphoribosyltransferase: upp (E5139_07555).
- UMP <=> Uridine. UTP + Uridine <=> UDP + UMP (R00967). Catalysed by uridine kinase: E5139_09810.
- UMP <=> Uridine. GTP + Uridine <=> GDP + UMP (R00968, EC 2.7.1.48). Catalysed by uridine kinase: E5139_09810.
- UMP <=> Uridine. ITP + Uridine <=> IDP + UMP (R00970). Catalysed by uridine kinase: E5139_09810.
- UMP <=> Uridine. dGTP + Uridine <=> dGDP + UMP (R01880). Catalysed by uridine kinase: E5139_09810.
- UMP <=> Uridine. dTTP + Uridine <=> dTDP + UMP (R02097). Catalysed by uridine kinase: E5139_09810.
- UMP <=> Uridine. dCTP + Uridine <=> dCDP + UMP (R02327). Catalysed by uridine kinase: E5139_09810.
- UMP <=> Uridine. dUTP + Uridine <=> dUDP + UMP (R02332). Catalysed by uridine kinase: E5139_09810.
- Riboflavin <=> FMN. CTP + Riboflavin <=> CDP + FMN (R08574, EC 2.7.1.161). Catalysed by riboflavin kinase, archaea type: E5139_08740.
- Thiamin diphosphate <=> Thiamin triphosphate. Thiamin diphosphate + ADP <=> Thiamin triphosphate + AMP (R11319, EC 2.7.4.3). Catalysed by adenylate kinase: E5139_11805.
- Inositol 1-phosphate <=> myo-Inositol. Inositol 1-phosphate + H2O <=> myo-Inositol + Orthophosphate (R01185, EC 3.1.3.25). Catalysed by myo-inositol-1(or 4)-monophosphatase: E5139_03845, E5139_14245.
- 2,4,6/3,5-Pentahydroxycyclohexanone <=> 3D-3,5/4-Trihydroxycyclohexane-1,2-dione. 2,4,6/3,5-Pentahydroxycyclohexanone <=> 3D-3,5/4-Trihydroxycyclohexane-1,2-dione + H2O (R02782, EC 4.2.1.44). Catalysed by inosose dehydratase: E5139_04885.
- Links Ubiquinol and Ubiquinone. 2 Ubiquinol + Oxygen + 4 H+ <=> 2 Ubiquinone + 2 H2O + 4 H+ (R11325, EC 7.1.1.7). Catalysed by cytochrome bd ubiquinol oxidase subunit I: E5139_12550; cytochrome bd ubiquinol oxidase subunit II: E5139_12555.
- Sucrose <=> D-Glucose + D-Fructose. Sucrose + H2O <=> D-Fructose + D-Glucose (R00801, EC 3.2.1.10, 3.2.1.26). Catalysed by oligo-1,6-glucosidase: E5139_03575, E5139_03580, E5139_14445; beta-fructofuranosidase: E5139_12810.
- D-Glucose <=> Sucrose. D-Glucose + Levan <=> Sucrose + Levan (R05140, EC 2.4.1.10). Catalysed by levansucrase: E5139_12805.
- D-Glucuronolactone <=> D-Glucarate. D-Glucuronolactone + NAD+ + 2 H2O <=> D-Glucarate + NADH + H+ (R02957, EC 1.2.1.3). Catalysed by aldehyde dehydrogenase (NAD+): E5139_14845.
- Adenosyl cobyrinate hexaamide <=> Adenosyl cobinamide. Adenosyl cobyrinate hexaamide + (R)-1-Aminopropan-2-ol <=> Adenosyl cobinamide + H2O (R05226, EC 3.5.1.90). Catalysed by adenosylcobinamide hydrolase: E5139_03990.
- Indole-3-acetaldehyde <=> Indole-3-acetate. Indole-3-acetaldehyde + NAD+ + H2O <=> Indole-3-acetate + NADH + H+ (R02678, EC 1.2.1.3). Catalysed by aldehyde dehydrogenase (NAD+): E5139_14845.
- 3-Hydroxyanthranilate <=> Cinnavalininate. 2 3-Hydroxyanthranilate + 4 Oxygen <=> Cinnavalininate + 2 Superoxide + 2 Hydrogen peroxide + 2 H+ (R02670, EC 1.11.1.21). Catalysed by catalase-peroxidase: katG.
- Nicotinate D-ribonucleotide <=> Nicotinate. Nicotinate D-ribonucleotide + Diphosphate + ADP + Orthophosphate <=> Nicotinate + 5-Phospho-alpha-D-ribose 1-diphosphate + ATP + H2O + H+ (R01724, EC 6.3.4.21). Catalysed by nicotinate phosphoribosyltransferase: E5139_04590.
- Nicotinate D-ribonucleotide <=> Nicotinate D-ribonucleoside. Nicotinate D-ribonucleotide + H2O <=> Nicotinate D-ribonucleoside + Orthophosphate (R03346, EC 3.1.3.5). Catalysed by 5'/3'-nucleotidase: surE.
- NAD+ <=> NADP+. ATP + NAD+ <=> ADP + NADP+ (R00104, EC 2.7.1.23). Catalysed by NAD+ kinase: E5139_02705, E5139_11435.
- NAD+ <=> Nicotinamide. NAD+ + Histone N6-acetyl-L-lysine + H2O <=> Nicotinamide + Histone-L-lysine + O-Acetyl-ADP-ribose + H+ (R10633, EC 2.3.1.286). Catalysed by NAD-dependent protein deacetylase/lipoamidase: E5139_00895.
- NAD+ <=> Nicotinamide. NAD+ + Protein N6-acetyl-L-lysine + H2O <=> Nicotinamide + Protein lysine + O-Acetyl-ADP-ribose + H+ (R10634, EC 2.3.1.286). Catalysed by NAD-dependent protein deacetylase/lipoamidase: E5139_00895.
- dGDP <=> dGTP. dGTP + Pyruvate <=> dGDP + Phosphoenolpyruvate (R01858, EC 2.7.1.40). Catalysed by pyruvate kinase: pyk.
- dCDP <=> dCMP. ATP + dCMP <=> ADP + dCDP (R01665, EC 2.7.4.25). Catalysed by CMP/dCMP kinase: E5139_11795.
- L-Alanine <=> Pyruvate. L-Alanine + NAD+ + H2O <=> Pyruvate + Ammonia + NADH + H+ (R00396, EC 1.4.1.1). Catalysed by alanine dehydrogenase: E5139_08050.
- Indole <=> L-Tryptophan. L-Serine + Indole <=> L-Tryptophan + H2O (R00674, EC 4.2.1.20). Catalysed by tryptophan synthase alpha chain: E5139_02450; tryptophan synthase beta chain: trpB.
- D-Glucono-1,5-lactone <=> D-Glucose. D-Glucose + Quinone <=> D-Glucono-1,5-lactone + Hydroquinone (R00305, EC 1.1.5.9). Catalysed by glucose dehydrogenase: E5139_15020.
- O-Phospho-L-serine <=> L-Cysteine. O-Phospho-L-serine + Hydrogen sulfide <=> L-Cysteine + Orthophosphate (R07274, EC 2.5.1.47). Catalysed by cysteine synthase: cysK, E5139_14685.
- Thymidine <=> dTMP. dTMP + H2O <=> Thymidine + Orthophosphate (R01569, EC 3.1.3.5). Catalysed by 5'/3'-nucleotidase: surE.
- 7,8-Diaminononanoate <=> 8-Amino-7-(carboxyamino)nonanoate. 7,8-Diaminononanoate + CO2 <=> 8-Amino-7-(carboxyamino)nonanoate (R12933, EC 6.3.3.3). Catalysed by dethiobiotin synthetase: bioD.
- 3-Oxopimeloyl-CoA <=> Glutaryl-CoA. 3-Oxopimeloyl-CoA + CoA <=> Glutaryl-CoA + Acetyl-CoA (R05586, EC 2.3.1.16). Catalysed by acetyl-CoA acyltransferase: E5139_06860.
- Biotin <=> Biotinyl-5'-AMP. ATP + Biotin <=> Diphosphate + Biotinyl-5'-AMP (R01074, EC 6.3.4.15). Catalysed by BirA family transcriptional regulator, biotin operon repressor / biotin---[acetyl-CoA-carboxylase] ligase: E5139_00150.
- Biotinyl-5'-AMP <=> Holo-[carboxylase]. Biotinyl-5'-AMP + Apo-[carboxylase] <=> AMP + Holo-[carboxylase] (R05145, EC 6.3.4.15). Catalysed by BirA family transcriptional regulator, biotin operon repressor / biotin---[acetyl-CoA-carboxylase] ligase: E5139_00150.
- HCO3- <=> CO2. HCO3- + H+ <=> CO2 + H2O (R10092, EC 4.2.1.1). Catalysed by carbonic anhydrase: E5139_06395.
- Starch <=> Dextrin. Starch <=> Dextrin + Maltose (R02112, EC 3.2.1.133). Catalysed by cyclomaltodextrinase / maltogenic alpha-amylase / neopullulanase: E5139_04340.
- Starch <=> Cyclomaltodextrin (R11260, EC 2.4.1.19). Catalysed by cyclomaltodextrin glucanotransferase: E5139_04345.
- Cyclomaltodextrin <=> Maltodextrin. Cyclomaltodextrin + H2O <=> Maltodextrin (R03122, EC 3.2.1.54). Catalysed by cyclomaltodextrinase / maltogenic alpha-amylase / neopullulanase: E5139_04340.
- Maltodextrin <=> Maltose. Maltodextrin + H2O <=> Maltose (R11262, EC 3.2.1.133). Catalysed by cyclomaltodextrinase / maltogenic alpha-amylase / neopullulanase: E5139_04340.
- S-Adenosyl-L-homocysteine <=> S-Inosyl-L-homocysteine. S-Adenosyl-L-homocysteine + H2O <=> S-Inosyl-L-homocysteine + Ammonia (R00193, EC 3.5.4.28). Catalysed by 5-methylthioadenosine/S-adenosylhomocysteine deaminase: E5139_06950, E5139_13540.
- 4a-Hydroxytetrahydrobiopterin <=> Dihydrobiopterin. 4a-Hydroxytetrahydrobiopterin <=> Dihydrobiopterin + H2O (R04734, EC 4.2.1.96). Catalysed by 4a-hydroxytetrahydrobiopterin dehydratase: E5139_11185.
- Tetrahydrobiopterin <=> 7,8-Dihydrobiopterin. Tetrahydrobiopterin + NADP+ <=> 7,8-Dihydrobiopterin + NADPH + H+ (R11765, EC 1.5.1.3). Catalysed by dihydrofolate reductase: E5139_02305, E5139_10590.
- L-2,4-Diaminobutanoate <=> 1,3-Diaminopropane. L-2,4-Diaminobutanoate <=> 1,3-Diaminopropane + CO2 (R07650, EC 4.1.1.86). Catalysed by L-2,4-diaminobutyrate decarboxylase: E5139_16520.
- Molybdoenzyme molybdenum cofactor <=> Guanylyl molybdenum cofactor. Molybdoenzyme molybdenum cofactor + GTP <=> Guanylyl molybdenum cofactor + Diphosphate (R11581, EC 2.7.7.77). Catalysed by molybdenum cofactor guanylyltransferase: E5139_02100.
- gamma-L-Glutamyl-L-cysteine <=> Bis-gamma-glutamylcystine. 2 gamma-L-Glutamyl-L-cysteine + NADP+ <=> Bis-gamma-glutamylcystine + NADPH + H+ (R02742, EC 1.8.1.13). Catalysed by bis-gamma-glutamylcystine reductase: E5139_11470.
- Propanoate <=> Propanoyl-CoA. ATP + Propanoate + CoA <=> ADP + Orthophosphate + Propanoyl-CoA (R00920, EC 6.2.1.13). Catalysed by acetate---CoA ligase (ADP-forming): E5139_14590.
- Propanoate <=> Propanoyl-CoA. ATP + Propanoate + CoA <=> AMP + Diphosphate + Propanoyl-CoA (R00925, EC 6.2.1.1). Catalysed by acetyl-CoA synthetase: E5139_13415, acs.
- myo-Inositol 4-phosphate <=> myo-Inositol. myo-Inositol 4-phosphate + H2O <=> myo-Inositol + Orthophosphate (R01186, EC 3.1.3.25). Catalysed by myo-inositol-1(or 4)-monophosphatase: E5139_03845, E5139_14245.
- 4-Aminobutyraldehyde <=> 4-Aminobutanoate. 4-Aminobutyraldehyde + NADP+ + H2O <=> 4-Aminobutanoate + NADPH + H+ (R01986, EC 1.2.1.3). Catalysed by aldehyde dehydrogenase (NAD+): E5139_14845.
- 4-Aminobutyraldehyde <=> 4-Aminobutanoate. 4-Aminobutyraldehyde + NAD+ + H2O <=> 4-Aminobutanoate + NADH + H+ (R02549, EC 1.2.1.3). Catalysed by aldehyde dehydrogenase (NAD+): E5139_14845.
- Putrescine <=> N-Acetylputrescine. Acetyl-CoA + Putrescine <=> CoA + N-Acetylputrescine (R01154, EC 2.3.1.57). Catalysed by diamine N-acetyltransferase: E5139_02770.
- Creatinine <=> Creatine. Creatinine + H2O <=> Creatine (R01884, EC 3.5.2.10). Catalysed by creatinine amidohydrolase: E5139_06055, E5139_07885.
- N-Methylhydantoin <=> N-Carbamoylsarcosine. ATP + N-Methylhydantoin + 2 H2O <=> ADP + Orthophosphate + N-Carbamoylsarcosine (R03187, EC 3.5.2.14). Catalysed by N-methylhydantoinase A: E5139_03520; N-methylhydantoinase B: E5139_03515.
- Lactose <=> alpha-D-Glucose + D-Galactose. Lactose + H2O <=> alpha-D-Glucose + D-Galactose (R01678, EC 3.2.1.23). Catalysed by beta-galactosidase: E5139_16015.
- Raffinose <=> Melibiose. Raffinose + H2O <=> Melibiose + D-Fructose (R02410, EC 3.2.1.26). Catalysed by beta-fructofuranosidase: E5139_12810.
- Stachyose <=> D-Gal alpha 1->6D-Gal alpha 1->6D-Glucose. Stachyose + H2O <=> D-Gal alpha 1->6D-Gal alpha 1->6D-Glucose + D-Fructose (R03635, EC 3.2.1.26). Catalysed by beta-fructofuranosidase: E5139_12810.
- sn-Glycerol 3-phosphate <=> Glycerol. ATP + Glycerol <=> ADP + sn-Glycerol 3-phosphate (R00847, EC 2.7.1.30). Catalysed by glycerol kinase: glpK (E5139_15710).
- sn-Glycerol 3-phosphate <=> Glycerone phosphate. sn-Glycerol 3-phosphate + FAD <=> Glycerone phosphate + FADH2 (R00848, EC 1.1.5.3). Catalysed by glycerol-3-phosphate dehydrogenase: E5139_00130, glpA (E5139_15720); glycerol-3-phosphate dehydrogenase subunit B: glpB (E5139_15725); glycerol-3-phosphate dehydrogenase subunit C: E5139_15730.
- 1,2-Diacyl-sn-glycerol <=> 3-D-Glucosyl-1,2-diacylglycerol. UDP-glucose + 1,2-Diacyl-sn-glycerol <=> UDP + 3-D-Glucosyl-1,2-diacylglycerol (R02689, EC 2.4.1.336). Catalysed by 1,2-diacylglycerol 3-beta-glucosyltransferase: E5139_11410.
- 1,2-Diacyl-3-alpha-D-glucosyl-sn-glycerol <=> alpha-Kojibiosyldiacylglycerol. UDP-glucose + 1,2-Diacyl-3-alpha-D-glucosyl-sn-glycerol <=> UDP + alpha-Kojibiosyldiacylglycerol (R05164, EC 2.4.1.208). Catalysed by 1,2-diacylglycerol-3-alpha-glucose alpha-1,2-glucosyltransferase: E5139_13105.
- Globotriaosylceramide <=> Globoside. H2O + Globoside <=> N-Acetyl-D-galactosamine + Globotriaosylceramide (R05963, EC 3.2.1.52). Catalysed by hexosaminidase: E5139_10660.
- GM3 <=> GM2. GM2 + H2O <=> GM3 + N-Acetyl-D-galactosamine (R06004, EC 3.2.1.52). Catalysed by hexosaminidase: E5139_10660.
- 4-Deoxy-L-threo-hex-4-enopyranuronate <=> 5-Dehydro-4-deoxy-D-glucuronate (R13196, EC 4.2.99.25). Catalysed by unsaturated pyranuronate lyase: E5139_10655.
- D-Glucose 6-phosphate <=> D-Glucose. ATP + D-Glucose <=> ADP + D-Glucose 6-phosphate (R00299, EC 2.7.1.2). Catalysed by glucokinase: E5139_13425, E5139_15695.
- D-Glucose 6-phosphate <=> D-Fructose 6-phosphate (R00771, EC 5.3.1.9). Catalysed by glucose-6-phosphate isomerase: E5139_09750.
- Lactosylceramide <=> Glucosylceramide. Lactosylceramide + H2O <=> Glucosylceramide + D-Galactose (R03355, EC 3.2.1.23). Catalysed by beta-galactosidase: E5139_16015.
- Lactosylceramide sulfate <=> Gangliotriaosylceramide-II3 sulfate. Gangliotriaosylceramide-II3 sulfate + H2O <=> Lactosylceramide sulfate + N-Acetyl-D-galactosamine (R12963, EC 3.2.1.52). Catalysed by hexosaminidase: E5139_10660.
- Glutathione <=> Cys-Gly. Glutathione + H2O <=> Cys-Gly + L-Glutamate (R00494, EC 3.4.19.13). Catalysed by gamma-glutamyltranspeptidase / glutathione hydrolase: ggt (E5139_04745).
- Glutathione <=> (5-L-Glutamyl)-L-amino acid. Glutathione + L-Amino acid <=> Cys-Gly + (5-L-Glutamyl)-L-amino acid (R01262, EC 2.3.2.2). Catalysed by gamma-glutamyltranspeptidase / glutathione hydrolase: ggt.
- R-S-Glutathione <=> R-S-Cysteinylglycine. R-S-Glutathione + H2O <=> R-S-Cysteinylglycine + L-Glutamate (R03916, EC 2.3.2.2). Catalysed by gamma-glutamyltranspeptidase / glutathione hydrolase: ggt.
- L-Asparagine <=> L-Aspartate. L-Asparagine + H2O <=> L-Aspartate + Ammonia (R00485, EC 3.5.1.1). Catalysed by L-asparaginase / beta-aspartyl-peptidase: E5139_10670.
- L-Asparagine <=> L-Aspartate. ATP + L-Aspartate + L-Glutamine + H2O <=> AMP + Diphosphate + L-Asparagine + L-Glutamate (R00578, EC 6.3.5.4). Catalysed by asparagine synthase (glutamine-hydrolysing): E5139_13050.
- ITP <=> IMP. ITP + H2O <=> IMP + Diphosphate (R00720, EC 3.6.1.66). Catalysed by XTP/dITP diphosphohydrolase: E5139_09055.
- ITP <=> IDP. ATP + IDP <=> ADP + ITP (R00722, EC 2.7.4.6). Catalysed by nucleoside-diphosphate kinase: E5139_00395.
- ADP-ribose <=> D-Ribose 5-phosphate. ADP-ribose + H2O <=> AMP + D-Ribose 5-phosphate (R01054, EC 3.6.1.13, 3.6.1.-). Catalysed by ADP-ribose diphosphatase: E5139_06170, E5139_06175, E5139_10380.
- O-Acetyl-L-homoserine <=> L-Homocysteine. O-Acetyl-L-homoserine + Hydrogen sulfide <=> L-Homocysteine + Acetate (R01287, EC 2.5.1.49). Catalysed by O-acetylhomoserine (thiol)-lyase: E5139_07260, E5139_08655.
- D-Xylose <=> D-Xylonolactone. D-Xylose + NAD+ <=> D-Xylonolactone + NADH + H+ (R01429, EC 1.1.1.121, 1.1.1.175). Catalysed by D-xylose 1-dehydrogenase (NADP+, D-xylono-1,5-lactone-forming): E5139_04580.
- D-Xylose <=> D-Xylonolactone. D-Xylose + NADP+ <=> D-Xylonolactone + NADPH + H+ (R01430, EC 1.1.1.179). Catalysed by D-xylose 1-dehydrogenase (NADP+, D-xylono-1,5-lactone-forming): E5139_04580.
- D-Xylose <=> D-Xylono-1,4-lactone. D-Xylose + NADP+ <=> D-Xylono-1,4-lactone + NADPH + H+ (R12643, EC 1.1.1.424). Catalysed by D-xylose 1-dehydrogenase (NADP+, D-xylono-1,4-lactone-forming): E5139_15810.
- Cob(I)alamin <=> Cobamide coenzyme. ATP + Cob(I)alamin <=> Triphosphate + Cobamide coenzyme (R01492, EC 2.5.1.17). Catalysed by cob(I)alamin adenosyltransferase: E5139_12635; cob(I)alamin adenosyltransferase: E5139_03985.
- Deoxycytidine <=> dCMP. dCMP + H2O <=> Deoxycytidine + Orthophosphate (R01664, EC 3.1.3.5). Catalysed by 5'/3'-nucleotidase: surE.
- Pyridoxal <=> Pyridoxine. Pyridoxine + NADP+ <=> Pyridoxal + NADPH + H+ (R01708, EC 1.1.1.65). Catalysed by pyridoxine 4-dehydrogenase: E5139_04610.
- (R)-S-Lactoylglutathione <=> (R)-Lactate. (R)-S-Lactoylglutathione + H2O <=> Glutathione + (R)-Lactate (R01736, EC 3.1.2.6). Catalysed by hydroxyacylglutathione hydrolase: E5139_09080, E5139_15865.
- O-Acetyl-L-homoserine <=> L-Homoserine. Acetyl-CoA + L-Homoserine <=> CoA + O-Acetyl-L-homoserine (R01776, EC 2.3.1.31). Catalysed by homoserine O-acetyltransferase/O-succinyltransferase: metX.
- O-Acetyl-L-homoserine <=> L-Homocysteine. O-Acetyl-L-homoserine + Thiosulfate + Thioredoxin + H+ <=> L-Homocysteine + Sulfite + Thioredoxin disulfide + Acetate (R02026). Catalysed by O-acetylhomoserine (thiol)-lyase: E5139_07260, E5139_08655.
- Imidazole-4-acetaldehyde <=> Imidazole-4-acetate. Imidazole-4-acetaldehyde + NAD+ + H2O <=> Imidazole-4-acetate + NADH + H+ (R04065, EC 1.2.1.3). Catalysed by aldehyde dehydrogenase (NAD+): E5139_14845.
- Nicotinamide-beta-riboside <=> Nicotinamide D-ribonucleotide. Nicotinamide D-ribonucleotide + H2O <=> Nicotinamide-beta-riboside + Orthophosphate (R02323, EC 3.1.3.5). Catalysed by 5'/3'-nucleotidase: surE.
- Nicotinamide D-ribonucleotide <=> NAD+. ATP + Nicotinamide D-ribonucleotide <=> Diphosphate + NAD+ (R00137, EC 2.7.7.1). Catalysed by nicotinamide-nucleotide adenylyltransferase: E5139_03230.
- Nicotinamide D-ribonucleotide <=> Nicotinate D-ribonucleotide. Nicotinamide D-ribonucleotide + H2O <=> Nicotinate D-ribonucleotide + Ammonia (R02322, EC 3.5.1.42). Catalysed by nicotinamide-nucleotide amidase: E5139_02080.
- Deoxycytidine <=> Deoxyuridine. Deoxycytidine + H2O <=> Deoxyuridine + Ammonia (R02485, EC 3.5.4.5). Catalysed by cytidine deaminase: cdd.
- Deoxyuridine <=> dUMP. dUMP + H2O <=> Deoxyuridine + Orthophosphate (R02102, EC 3.1.3.5). Catalysed by 5'/3'-nucleotidase: surE.
- Deoxyuridine <=> Uracil. Deoxyuridine + Orthophosphate <=> Uracil + 2-Deoxy-D-ribose 1-phosphate (R02484, EC 2.4.2.3). Catalysed by uridine phosphorylase: E5139_00995.
- (R)-S-Lactoylglutathione <=> Methylglyoxal. (R)-S-Lactoylglutathione <=> Glutathione + Methylglyoxal (R02530, EC 4.4.1.5). Catalysed by lactoylglutathione lyase: E5139_08990, E5139_12850.
- beta-D-Fructose 6-phosphate <=> alpha-D-Glucose 6-phosphate. alpha-D-Glucose 6-phosphate <=> beta-D-Fructose 6-phosphate (R02740, EC 5.3.1.9). Catalysed by glucose-6-phosphate isomerase: E5139_09750.
- 2-Deoxy-D-ribose 1-phosphate <=> 2-Deoxy-D-ribose 5-phosphate (R02749, EC 5.4.2.7). Catalysed by phosphopentomutase: E5139_01005.
- 2-Deoxy-D-ribose 5-phosphate <=> D-Glyceraldehyde 3-phosphate. 2-Deoxy-D-ribose 5-phosphate <=> D-Glyceraldehyde 3-phosphate + Acetaldehyde (R01066, EC 4.1.2.4). Catalysed by deoxyribose-phosphate aldolase: deoC (E5139_10750).
- 3-Oxoacyl-[acyl-carrier protein] <=> (3R)-3-Hydroxyacyl-[acyl-carrier protein]. (3R)-3-Hydroxyacyl-[acyl-carrier protein] + NADP+ <=> 3-Oxoacyl-[acyl-carrier protein] + NADPH + H+ (R02767, EC 1.1.1.100). Catalysed by 3-oxoacyl-[acyl-carrier protein] reductase: E5139_08120, E5139_08275, E5139_14540.
- XTP <=> Xanthosine 5'-phosphate. XTP + H2O <=> Xanthosine 5'-phosphate + Diphosphate (R02720, EC 3.6.1.66). Catalysed by XTP/dITP diphosphohydrolase: E5139_09055.
- 4-Trimethylammoniobutanal <=> 4-Trimethylammoniobutanoate. 4-Trimethylammoniobutanal + NAD+ + H2O <=> 4-Trimethylammoniobutanoate + NADH + H+ (R03283, EC 1.2.1.3). Catalysed by aldehyde dehydrogenase (NAD+): E5139_14845.
- 3'-AMP <=> Adenosine. 3'-AMP + H2O <=> Adenosine + Orthophosphate (R01562, EC 3.1.3.6). Catalysed by 5'/3'-nucleotidase: surE.
- 3'-UMP <=> Uridine. 3'-UMP + H2O <=> Uridine + Orthophosphate (R01877, EC 3.1.3.6). Catalysed by 5'/3'-nucleotidase: surE.
- Carbamate <=> Carbamoyl phosphate. ATP + Carbamate <=> ADP + Carbamoyl phosphate (R01395, EC 6.3.5.5). Catalysed by carbamoyl-phosphate synthase large subunit: E5139_10470, carB; carbamoyl-phosphate synthase small subunit: carA.
- L-Selenocysteine <=> L-Alanine + Hydrogen selenide. L-Selenocysteine + Reduced acceptor <=> Hydrogen selenide + L-Alanine + Acceptor (R03599, EC 4.4.1.16). Catalysed by cysteine desulfurase / selenocysteine lyase: E5139_09385.
- Glutaminyl-tRNA <=> L-Glutamyl-tRNA(Gln). Glutaminyl-tRNA + L-Glutamate + Orthophosphate + ADP <=> L-Glutamyl-tRNA(Gln) + L-Glutamine + ATP + H2O (R03905, EC 6.3.5.7). Catalysed by aspartyl-tRNA(Asn)/glutamyl-tRNA(Gln) amidotransferase subunit A: gatA (E5139_13085); aspartyl-tRNA(Asn)/glutamyl-tRNA(Gln) amidotransferase subunit B: gatB (E5139_02295); aspartyl-tRNA(Asn)/glutamyl-tRNA(Gln) amidotransferase subunit C: gatC (E5139_13080); glutamyl-tRNA(Gln) amidotransferase subunit E: gatE (E5139_01175); glutamyl-tRNA(Gln) amidotransferase subunit D: gatD (E5139_11380).
- 3'-CMP <=> Cytidine. 3'-CMP + H2O <=> Cytidine + Orthophosphate (R02370, EC 3.1.3.6). Catalysed by 5'/3'-nucleotidase: surE.
- Globoside <=> alpha-D-Galactosyl-(1->4)-beta-D-galactosyl-(1->4)-beta-D-glucosyl-(1<->1)-ceramide. alpha-D-Galactosyl-(1->4)-beta-D-galactosyl-(1->4)-beta-D-glucosyl-(1<->1)-ceramide + N-Acetyl-D-galactosamine <=> Globoside + H2O (R04184, EC 3.2.1.52). Catalysed by hexosaminidase: E5139_10660.
- 2-Methylbut-2-enoyl-CoA <=> (S)-2-Methylbutanoyl-CoA. (S)-2-Methylbutanoyl-CoA + Acceptor <=> 2-Methylbut-2-enoyl-CoA + Reduced acceptor (R03172, EC 1.3.8.7). Catalysed by acyl-CoA dehydrogenase: E5139_13480.
- N-Acetyl-D-galactosaminyl-(N-acetylneuraminyl)-D-galactosyl-D-glucosylceramide <=> GM3. N-Acetyl-D-galactosaminyl-(N-acetylneuraminyl)-D-galactosyl-D-glucosylceramide + H2O <=> GM3 + N-Acetyl-D-galactosamine (R04586, EC 3.2.1.52). Catalysed by hexosaminidase: E5139_10660.
- 5-Hydroxyindoleacetaldehyde <=> 5-Hydroxyindoleacetate. 5-Hydroxyindoleacetaldehyde + NAD+ + H2O <=> 5-Hydroxyindoleacetate + H+ + NADH (R04903, EC 1.2.1.3). Catalysed by aldehyde dehydrogenase (NAD+): E5139_14845.
- Selenohomocysteine <=> L-Selenomethionine. Selenohomocysteine + 5-Methyltetrahydropteroyltri-L-glutamate <=> L-Selenomethionine + Tetrahydropteroyltri-L-glutamate (R09365, EC 2.1.1.14). Catalysed by 5-methyltetrahydropteroyltriglutamate--homocysteine methyltransferase: E5139_00625, E5139_00630.
- L-Selenomethionine <=> Selenomethionyl-tRNA(Met). ATP + L-Selenomethionine + tRNA(Met) <=> AMP + Diphosphate + Selenomethionyl-tRNA(Met) (R04773, EC 6.1.1.10). Catalysed by methionyl-tRNA synthetase: metG (E5139_02240).
- GA2 <=> Lactosylceramide. GA2 + H2O <=> Lactosylceramide + N-Acetyl-D-galactosamine (R03492, EC 3.2.1.52). Catalysed by hexosaminidase: E5139_10660.
- Guanosine 3'-phosphate <=> Guanosine. Guanosine 3'-phosphate + H2O <=> Guanosine + Orthophosphate (R02148, EC 3.1.3.6). Catalysed by 5'/3'-nucleotidase: surE.
- trans-3-Chloroacrylic acid <=> trans-3-Chloroallyl aldehyde. trans-3-Chloroallyl aldehyde + H2O <=> trans-3-Chloroacrylic acid + 2 H+ (R05237, EC 1.2.1.3). Catalysed by aldehyde dehydrogenase (NAD+): E5139_14845.
- cis-3-Chloroacrylic acid <=> cis-3-Chloroallyl aldehyde. cis-3-Chloroallyl aldehyde + H2O <=> cis-3-Chloroacrylic acid + 2 H+ (R05238, EC 1.2.1.3). Catalysed by aldehyde dehydrogenase (NAD+): E5139_14845.
- Chloroacetic acid <=> Chloroacetaldehyde. Chloroacetaldehyde + NAD+ + H2O <=> Chloroacetic acid + NADH + H+ (R05286, EC 1.2.1.3). Catalysed by aldehyde dehydrogenase (NAD+): E5139_14845.
- Cobalt-precorrin 3 <=> Cobalt-precorrin 4. Cobalt-precorrin 3 + S-Adenosyl-L-methionine <=> Cobalt-precorrin 4 + S-Adenosyl-L-homocysteine (R05809, EC 2.1.1.131). Catalysed by precorrin-3B C17-methyltransferase / cobalt-factor III methyltransferase: cobJ, E5139_12470.
- L-Allothreonine <=> Glycine. L-Allothreonine <=> Glycine + Acetaldehyde (R06171, EC 4.1.2.48). Catalysed by threonine aldolase: E5139_13400.
- (R)-Lipoate <=> Lipoyl-AMP. ATP + (R)-Lipoate <=> Diphosphate + Lipoyl-AMP (R07770, EC 6.3.1.20). Catalysed by lipoate---protein ligase: E5139_04230.
- (S)-2-Aminobutanoate <=> 2-Oxobutanoate. (S)-2-Aminobutanoate + 2-Oxoglutarate <=> 2-Oxobutanoate + L-Glutamate (R10991, EC 2.6.1.42). Catalysed by branched-chain amino acid aminotransferase: E5139_01920, E5139_08720.
- (R)-Lipoate <=> Enzyme N6-(lipoyl)lysine. ATP + (R)-Lipoate + [Lipoyl-carrier protein]-L-lysine <=> Protein N6-(lipoyl)lysine + AMP + Diphosphate (R11143, EC 6.3.1.20). Catalysed by lipoate---protein ligase: E5139_04230.
- Isomaltose <=> D-Glucose. Isomaltose + H2O <=> alpha-D-Glucose + D-Glucose (R01718, EC 3.2.1.10). Catalysed by oligo-1,6-glucosidase: E5139_03575, E5139_03580, E5139_14445.
- Triacylated phosphatidyl-myo-inositol tetramannoside <=> Triacylated phosphatidyl-myo-inositol pentamannoside. beta-D-Mannosylphosphodecaprenol + Triacylated phosphatidyl-myo-inositol tetramannoside <=> Decaprenol phosphate + Triacylated phosphatidyl-myo-inositol pentamannoside (R11997, EC 2.4.1.-). Catalysed by alpha-1,2-mannosyltransferase: E5139_06400.
- (R)-Lipoate <=> Lipoylprotein. ATP + (R)-Lipoate + Glycine cleavage system H <=> Lipoylprotein + AMP + Diphosphate (R12433, EC 6.3.1.20). Catalysed by lipoate---protein ligase: E5139_04230.
- Dihydrolipoate <=> Dihydrolipoyl-AMP. ATP + Dihydrolipoate <=> Dihydrolipoyl-AMP + Diphosphate (R12434). Catalysed by lipoate---protein ligase: E5139_04230.

## Other genes on the map
- ahaH (E5139_09540): ATP synthase archaeal subunit H [K02107]
- E5139_09570: ATP synthase subunit A [K02117; EC 7.1.2.2, 7.2.2.1]
- E5139_09575: V-type ATP synthase subunit B [K02118]
- E5139_09560: V-type ATP synthase subunit C [K02119]
- E5139_09595: V-type ATP synthase subunit D [K02120]
- E5139_09555: V-type ATP synthase subunit E [K02121]
- E5139_09565: V-type ATP synthase subunit F [K02122]
- E5139_09545: V-type ATP synthase subunit I [K02123]
- E5139_09550: hypothetical protein [K02124]
- E5139_02025: cytochrome-c oxidase [K02274; EC 7.1.1.9]
- E5139_12965: cytochrome-c oxidase [K02274; EC 7.1.1.9]
- E5139_13990: cytochrome c oxidase subunit I [K02274; EC 7.1.1.9]
- E5139_16715: b(o/a)3-type cytochrome-c oxidase subunit 1 [K02274; EC 7.1.1.9]
- coxB (E5139_01275): cytochrome c oxidase subunit II [K02275; EC 7.1.1.9]
- E5139_16720: cytochrome C oxidase subunit II [K02275; EC 7.1.1.9]
- E5139_12905: heme-copper oxidase subunit III [K02276; EC 7.1.1.9]
- E5139_00985: NAD(P)/FAD-dependent oxidoreductase [K03885; EC 1.6.5.9]
- E5139_13750: NADH dehydrogenase FAD-containing subunit [K03885; EC 1.6.5.9]
- E5139_14495: glucose dehydrogenase [K22969; EC 1.1.1.47]
- E5139_09870: TIGR00300 family protein [K28013; EC 4.3.1.12]
- E5139_00965: AGE family epimerase/isomerase [K29027; EC 5.3.1.7]

The pathway described above: Metabolic pathways - Halomicrobium mukohataei JP60
KEGG pathway halz01100

## Modules complete in this genome
- Valine/isoleucine biosynthesis, pyruvate => valine / 2-oxobutanoate => isoleucine (M00019)
- Cysteine biosynthesis, serine => cysteine (M00021)
- Tryptophan biosynthesis, chorismate => tryptophan (M00023)
- C10-C20 isoprenoid biosynthesis, bacteria (M00364)
- C10-C20 isoprenoid biosynthesis, archaea (M00365)
- Histidine biosynthesis, PRPP => histidine (M00026)
- De novo purine biosynthesis, PRPP + glutamine => IMP (M00048)
- Adenine ribonucleotide biosynthesis, IMP => ADP,ATP (M00049)
- De novo pyrimidine biosynthesis, glutamine (+ PRPP) => UMP (M00051)
- Pyrimidine ribonucleotide biosynthesis, UMP => UDP/UTP,CDP/CTP (M00052)
- Deoxyribonucleotide biosynthesis, ADP/GDP/CDP/UDP => dATP/dGTP/dCTP/dUTP (M00053)
- Succinate dehydrogenase, prokaryotes (M00149)
- Citrate cycle, first carbon oxidation, oxaloacetate => 2-oxoglutarate (M00010)
- Citrate cycle, second carbon oxidation, 2-oxoglutarate => oxaloacetate (M00011)
- Glycolysis, core module involving three-carbon compounds (M00002)
- PRPP biosynthesis, ribose-5P => PRPP (M00005)
- Pentose phosphate pathway, oxidative phase, glucose-6P => ribulose-5P (M00006)
- Citrate cycle (TCA cycle, Krebs cycle) (M00009)
- Threonine biosynthesis, aspartate => homoserine => threonine (M00018)
- F420 biosynthesis, archaea (M00378)
- Propanoyl-CoA metabolism, propanoyl-CoA => succinyl-CoA (M00741)
- Ornithine biosynthesis, mediated by LysW, glutamate => ornithine (M00763)
- Isoleucine biosynthesis, pyruvate => 2-oxobutanoate (M00535)
- Cytochrome c oxidase, prokaryotes (M00155)
- Galactonate degradation, De Ley-Doudoroff pathway, galactonate => glycerate-3P (M00552)
- Glycine cleavage system (M00621)
- Isoleucine biosynthesis, threonine => 2-oxobutanoate => isoleucine (M00570)
- V/A-type ATPase, prokaryotes (M00159)
- Leucine biosynthesis, 2-oxoisovalerate => 2-oxoisocaproate (M00432)
- CAM (Crassulacean acid metabolism), dark (M00168)
- Pyruvate oxidation, pyruvate => acetyl-CoA (M00307)
- Semi-phosphorylative Entner-Doudoroff pathway, gluconate => glycerate-3P (M00308)
- C5 isoprenoid biosynthesis, mevalonate pathway, archaea (M00849)
- Arginine biosynthesis, ornithine => arginine (M00844)
- Heme biosynthesis, archaea, siroheme => heme (M00847)
- dTDP-L-Rha biosynthesis, Glc-1P => dTDP-L-Rha (M00793)
- Molybdenum cofactor biosynthesis, GTP => molybdenum cofactor (M00880)
- Pyrimidine deoxyribonucleotide biosynthesis, UDP => dTTP (M00938)
- Coenzyme A biosynthesis, archaea, 2-oxoisovalerate => 4-phosphopantoate => CoA (M00914)
- Pentose bisphosphate pathway (nucleoside degradation), archaea, nucleoside/NMP => 3-PGA/glycerone phosphate (M00968)
- UDP-GlcNAc biosynthesis, prokaryotes, Fru-6P => UDP-GlcNAc (M00909)
- Pyridoxal phosphate biosynthesis, R5P + glyceraldehyde-3P + glutamine => pyridoxal-P (M00916)
- Biotin biosynthesis, BioU pathway, pimeloyl-ACP/CoA => biotin (M00950)
- Thiamine biosynthesis, archaea, AIR (+ NAD+) => TMP/TPP (M00896)
- Bacterioruberin biosynthesis, archaea, lycopene => bacterioruberin (M01041)
- UDP-ManNAcA biosynthesis, UDP-GlcNAc => UDP-ManNAcA (M01014)
